# Cardiolipin Biosynthesis CL(14:0/i-14:0/17:0/i-20:0) (PW204706)

Organism: Homo sapiens
Category: Metabolic

## Description
Cardiolipin (CL) is an important component of the inner mitochondrial membrane where it constitutes about 20% of the total lipid composition. It is essential for the optimal function of numerous enzymes that are involved in mitochondrial energy metabolism (Wikipedia). Cardiolipin biosynthesis occurs mainly in the mitochondria, but there also exists an alternative synthesis route for CDP-diacylglycerol that takes place in the endoplasmic reticulum. This second route may supplement this pathway. All membrane-localized enzymes are coloured dark green in the image. First, dihydroxyacetone phosphate (or glycerone phosphate) from glycolysis is used by the cytosolic enzyme glycerol-3-phosphate dehydrogenase [NAD(+)] to synthesize sn-glycerol 3-phosphate. Second, the mitochondrial outer membrane enzyme glycerol-3-phosphate acyltransferase esterifies an acyl-group to the sn-1 position of sn-glycerol 3-phosphate to form 1-acyl-sn-glycerol 3-phosphate (lysophosphatidic acid or LPA). Third, the enzyme 1-acyl-sn-glycerol-3-phosphate acyltransferase converts LPA into phosphatidic acid (PA or 1,2-diacyl-sn-glycerol 3-phosphate) by esterifying an acyl-group to the sn-2 position of the glycerol backbone. PA is then transferred to the inner mitochondrial membrane to continue cardiolipin synthesis. Fourth, magnesium-dependent phosphatidate cytidylyltransferase catalyzes the conversion of PA into CDP-diacylglycerol. Fifth, CDP-diacylglycerol--glycerol-3-phosphate 3-phosphatidyltransferase synthesizes phosphatidylglycerophosphate (PGP). Sixth, phosphatidylglycerophosphatase and protein-tyrosine phosphatase dephosphorylates PGP to form phosphatidylglycerol (PG). Last, cardiolipin synthase catalyzes the synthesis of cardiolipin by transferring a phosphatidyl group from a second CDP-diacylglycerol to PG. It requires a divalent metal cation cofactor.

## References
PMID 16678169, PMID 21173190, PMID 22409430, PMID 16460752